A KEGG organism pathway
Organism: Peteryoungia desertarenae (Prokaryotes > Bacteria > Alphaproteobacteria > Peteryoungia)
Projected from a reference pathway through KEGG orthologs, so not all of it need apply to this organism.
Only part of this genome's gene assignments is listed here.

Reaction sequence 1:
1. beta-D-Glucose 6-phosphate => D-Glucono-1,5-lactone 6-phosphate. beta-D-Glucose 6-phosphate + NADP+ <=> D-Glucono-1,5-lactone 6-phosphate + NADPH + H+ (R02736, EC 1.1.1.363, 1.1.1.49). Catalysed by glucose-6-phosphate 1-dehydrogenase: zwf (FE840_007535). Alternatively: beta-D-Glucose 6-phosphate + NAD+ <=> D-Glucono-1,5-lactone 6-phosphate + NADH + H+ (R10907, EC 1.1.1.363). Catalysed by glucose-6-phosphate 1-dehydrogenase: zwf.
2. D-Glucono-1,5-lactone 6-phosphate => 6-Phospho-D-gluconate. D-Glucono-1,5-lactone 6-phosphate + H2O <=> 6-Phospho-D-gluconate (R02035, EC 3.1.1.31). Catalysed by 6-phosphogluconolactonase: pgl (FE840_007530).
3. 6-Phospho-D-gluconate => D-Ribulose 5-phosphate. 6-Phospho-D-gluconate + NADP+ <=> D-Ribulose 5-phosphate + CO2 + NADPH + H+ (R01528, EC 1.1.1.44). Catalysed by 6-phosphogluconate dehydrogenase: gndA (FE840_014140). Alternatively: 6-Phospho-D-gluconate + NAD+ <=> D-Ribulose 5-phosphate + CO2 + NADH + H+ (R10221, EC 1.1.1.343). Catalysed by 6-phosphogluconate dehydrogenase: gndA.
4. D-Ribulose 5-phosphate <=> D-Xylulose 5-phosphate (R01529, EC 5.1.3.1). Catalysed by ribulose-phosphate 3-epimerase: FE840_014555.
5. From the product of step 3: D-Ribulose 5-phosphate <=> D-Ribose 5-phosphate. D-Ribose 5-phosphate <=> D-Ribulose 5-phosphate (R01056, EC 5.3.1.6). Catalysed by ribose 5-phosphate isomerase A: rpiA (FE840_014930).
6. D-Ribose 5-phosphate + D-Xylulose 5-phosphate <=> Sedoheptulose 7-phosphate + D-Glyceraldehyde 3-phosphate. Sedoheptulose 7-phosphate + D-Glyceraldehyde 3-phosphate <=> D-Ribose 5-phosphate + D-Xylulose 5-phosphate (R01641, EC 2.2.1.1). Catalysed by transketolase: FE840_007765, FE840_007770, tkt (FE840_017415).
7. Sedoheptulose 7-phosphate + D-Glyceraldehyde 3-phosphate <=> D-Erythrose 4-phosphate + D-Fructose 6-phosphate (R08575, EC 2.2.1.2). Catalysed by transaldolase: tal (FE840_001600).
8. D-Erythrose 4-phosphate + D-Xylulose 5-phosphate <=> D-Fructose 6-phosphate + D-Glyceraldehyde 3-phosphate. D-Fructose 6-phosphate + D-Glyceraldehyde 3-phosphate <=> D-Erythrose 4-phosphate + D-Xylulose 5-phosphate (R01067, EC 2.2.1.1). Catalysed by transketolase: FE840_007765, FE840_007770, tkt.
9. D-Fructose 6-phosphate <=> alpha-D-Glucose 6-phosphate. alpha-D-Glucose 6-phosphate <=> D-Fructose 6-phosphate (R13199, EC 5.3.1.9). Catalysed by glucose-6-phosphate isomerase: pgi (FE840_006745).
10. alpha-D-Glucose 6-phosphate <=> beta-D-Glucose 6-phosphate (R02739, EC 5.3.1.9). Catalysed by glucose-6-phosphate isomerase: pgi.

Reaction sequence 2:
1. alpha-D-Glucose => alpha-D-Glucose 6-phosphate. ATP + alpha-D-Glucose <=> ADP + alpha-D-Glucose 6-phosphate (R01786, EC 2.7.1.2). Catalysed by glucokinase: FE840_005545.
2. alpha-D-Glucose 6-phosphate <=> D-Fructose 6-phosphate. Reaction R13199 (pgi), as in step 9 of reaction sequence 1.
3. D-Fructose 6-phosphate => D-Fructose 1,6-bisphosphate. ATP + D-Fructose 6-phosphate <=> ADP + D-Fructose 1,6-bisphosphate (R00756, EC 2.7.1.11). Catalysed by 6-phosphofructokinase 2: FE840_000910.
4. D-Fructose 1,6-bisphosphate <=> Glycerone phosphate + D-Glyceraldehyde 3-phosphate (R01068, EC 4.1.2.13). Catalysed by fructose-bisphosphate aldolase, class I: FE840_000005.
5. Glycerone phosphate <=> D-Glyceraldehyde 3-phosphate. D-Glyceraldehyde 3-phosphate <=> Glycerone phosphate (R01015, EC 5.3.1.1). Catalysed by triosephosphate isomerase (TIM): FE840_013015.
6. D-Glyceraldehyde 3-phosphate <=> 3-Phospho-D-glyceroyl phosphate. D-Glyceraldehyde 3-phosphate + Orthophosphate + NAD+ <=> 3-Phospho-D-glyceroyl phosphate + NADH + H+ (R01061, EC 1.2.1.12). Catalysed by glyceraldehyde 3-phosphate dehydrogenase (phosphorylating): gap (FE840_017420).
7. 3-Phospho-D-glyceroyl phosphate <=> 3-Phospho-D-glycerate. ATP + 3-Phospho-D-glycerate <=> ADP + 3-Phospho-D-glyceroyl phosphate (R01512, EC 2.7.2.3). Catalysed by phosphoglycerate kinase: FE840_017435.
8. 3-Phospho-D-glycerate <=> 2-Phospho-D-glycerate. 2-Phospho-D-glycerate <=> 3-Phospho-D-glycerate (R01518, EC 5.4.2.11). Catalysed by 2,3-bisphosphoglycerate-dependent phosphoglycerate mutase: FE840_005530.
9. 2-Phospho-D-glycerate <=> Phosphoenolpyruvate. 2-Phospho-D-glycerate <=> Phosphoenolpyruvate + H2O (R00658, EC 4.2.1.11). Catalysed by enolase 1/2/3: eno (FE840_013085).
10. Phosphoenolpyruvate => Pyruvate. ATP + Pyruvate <=> ADP + Phosphoenolpyruvate (R00200, EC 2.7.1.40). Catalysed by pyruvate kinase: pyk (FE840_000125), FE840_007000.

Reaction sequence 3:
1. Acetyl-CoA + Oxaloacetate <=> Citrate. Citrate + CoA <=> Acetyl-CoA + H2O + Oxaloacetate (R00351, EC 2.3.3.1). Catalysed by citrate synthase: gltA (FE840_013055).
2. Citrate => Isocitrate. Citrate <=> cis-Aconitate + H2O (R01325, EC 4.2.1.3). Catalysed by aconitate hydratase: acnA (FE840_004255). Then: Isocitrate <=> cis-Aconitate + H2O (R01900, EC 4.2.1.3). Catalysed by aconitate hydratase: acnA. Alternatively: Citrate <=> Isocitrate (R01324, EC 4.2.1.3). Catalysed by aconitate hydratase: acnA.
3. Isocitrate => 2-Oxoglutarate. Isocitrate + NADP+ <=> Oxalosuccinate + NADPH + H+ (R01899, EC 1.1.1.42). Catalysed by isocitrate dehydrogenase: FE840_014730. Then: Oxalosuccinate <=> 2-Oxoglutarate + CO2 (R00268, EC 1.1.1.42). Catalysed by isocitrate dehydrogenase: FE840_014730. Alternatively: Isocitrate + NADP+ <=> 2-Oxoglutarate + CO2 + NADPH + H+ (R00267, EC 1.1.1.42). Catalysed by isocitrate dehydrogenase: FE840_014730.
4. 2-Oxoglutarate + Enzyme N6-(lipoyl)lysine => [Dihydrolipoyllysine-residue succinyltransferase] S-succinyldihydrolipoyllysine. 2-Oxoglutarate + Thiamin diphosphate <=> 3-Carboxy-1-hydroxypropyl-ThPP + CO2 (R00621, EC 1.2.4.2). Catalysed by 2-oxoglutarate dehydrogenase E1 component: FE840_003320. Then: 3-Carboxy-1-hydroxypropyl-ThPP + Enzyme N6-(lipoyl)lysine <=> [Dihydrolipoyllysine-residue succinyltransferase] S-succinyldihydrolipoyllysine + Thiamin diphosphate (R03316, EC 1.2.4.2). Catalysed by 2-oxoglutarate dehydrogenase E1 component: FE840_003320. Alternatively: 2-Oxoglutarate + Enzyme N6-(lipoyl)lysine <=> [Dihydrolipoyllysine-residue succinyltransferase] S-succinyldihydrolipoyllysine + CO2 (R01700, EC 1.2.4.2). Catalysed by 2-oxoglutarate dehydrogenase E1 component: FE840_003320.
5. [Dihydrolipoyllysine-residue succinyltransferase] S-succinyldihydrolipoyllysine => Succinyl-CoA + Enzyme N6-(dihydrolipoyl)lysine. Succinyl-CoA + Enzyme N6-(dihydrolipoyl)lysine <=> CoA + [Dihydrolipoyllysine-residue succinyltransferase] S-succinyldihydrolipoyllysine (R02570, EC 2.3.1.61). Catalysed by 2-oxoglutarate dehydrogenase E2 component (dihydrolipoamide succinyltransferase): odhB (FE840_003315).
6. Enzyme N6-(dihydrolipoyl)lysine => Enzyme N6-(lipoyl)lysine. Enzyme N6-(dihydrolipoyl)lysine + NAD+ <=> Enzyme N6-(lipoyl)lysine + NADH + H+ (R07618, EC 1.8.1.4). Catalysed by dihydrolipoyl dehydrogenase: FE840_003300, lpdA (FE840_013125), lpdA (FE840_020290).
7. Succinyl-CoA <=> Succinate. ATP + Succinate + CoA <=> ADP + Orthophosphate + Succinyl-CoA (R00405, EC 6.2.1.5). Catalysed by succinyl-CoA synthetase alpha subunit: sucD (FE840_003325); succinyl-CoA synthetase beta subunit: sucC (FE840_003330).
8. Succinate <=> Fumarate. Quinone + Succinate <=> Hydroquinone + Fumarate (R02164, EC 1.3.5.1). Catalysed by succinate dehydrogenase flavoprotein subunit: FE840_003355; succinate dehydrogenase iron-sulfur subunit: FE840_003350; succinate dehydrogenase cytochrome b subunit: sdhC (FE840_003365); succinate dehydrogenase membrane anchor subunit: sdhD (FE840_003360), sdhD (FE840_020265).
9. Fumarate <=> (S)-Malate. (S)-Malate <=> Fumarate + H2O (R01082, EC 4.2.1.2). Catalysed by fumarate hydratase, class I: FE840_014965; fumarate hydratase, class II: fumC (FE840_014960).
10. (S)-Malate <=> Oxaloacetate. (S)-Malate + NAD+ <=> Oxaloacetate + NADH + H+ (R00342, EC 1.1.1.37). Catalysed by malate dehydrogenase: mdh (FE840_003335).

Reaction sequence 4:
1. Acetyl-CoA + Oxaloacetate <=> Citrate. Reaction R00351 (gltA), as in step 1 of reaction sequence 3.
2. Citrate => cis-Aconitate. Reaction R01325 (acnA), as in step 2 of reaction sequence 3.
3. cis-Aconitate => Isocitrate. Reaction R01900 (acnA), as in step 2 of reaction sequence 3.
4. Isocitrate => Glyoxylate. Isocitrate <=> Succinate + Glyoxylate (R00479, EC 4.1.3.1). Catalysed by isocitrate/methylisocitrate lyase: aceA (FE840_007580).
5. Acetyl-CoA + Glyoxylate <=> (S)-Malate. (S)-Malate + CoA <=> Acetyl-CoA + H2O + Glyoxylate (R00472, EC 2.3.3.9). Catalysed by malate synthase: FE840_004700.
6. (S)-Malate <=> Oxaloacetate. Reaction R00342 (mdh), as in step 10 of reaction sequence 3.

Reaction sequence 5:
1. beta-D-Glucose 6-phosphate => D-Glucono-1,5-lactone 6-phosphate. Reaction R02736 (zwf), as in step 1 of reaction sequence 1.
2. D-Glucono-1,5-lactone 6-phosphate => 6-Phospho-D-gluconate. Reaction R02035 (pgl), as in step 2 of reaction sequence 1.
3. 6-Phospho-D-gluconate => 2-Dehydro-3-deoxy-6-phospho-D-gluconate. 6-Phospho-D-gluconate <=> 2-Dehydro-3-deoxy-6-phospho-D-gluconate + H2O (R02036, EC 4.2.1.12). Catalysed by phosphogluconate dehydratase: edd (FE840_007525).
4. 2-Dehydro-3-deoxy-6-phospho-D-gluconate <=> D-Glyceraldehyde 3-phosphate + Pyruvate (R05605, EC 4.1.2.14). Catalysed by 2-dehydro-3-deoxyphosphogluconate aldolase / (4S)-4-hydroxy-2-oxoglutarate aldolase: FE840_000570.

Reaction sequence 6:
1. Glycine + Lipoylprotein <=> [Protein]-S8-aminomethyldihydrolipoyllysine + CO2 (R03425, EC 1.4.4.2). Catalysed by glycine cleavage system P protein (glycine dehydrogenase): gcvP (FE840_014395).
2. [Protein]-S8-aminomethyldihydrolipoyllysine + Tetrahydrofolate <=> Dihydrolipoylprotein + 5,10-Methylenetetrahydrofolate + Ammonia (R04125, EC 2.1.2.10). Catalysed by glycine cleavage system T protein (aminomethyltransferase): gcvT (FE840_014385).
3. Dihydrolipoylprotein => Lipoylprotein. Dihydrolipoylprotein + NAD+ <=> Lipoylprotein + NADH + H+ (R03815, EC 1.8.1.4). Catalysed by dihydrolipoyl dehydrogenase: FE840_003300, lpdA.
4. From the substrate of step 2: Glycine + Tetrahydrofolate => Ammonia + 5,10-Methylenetetrahydrofolate. Glycine + Tetrahydrofolate + NAD+ <=> 5,10-Methylenetetrahydrofolate + Ammonia + CO2 + NADH + H+ (R01221, EC 1.4.1.27). Catalysed by glycine cleavage system P protein (glycine dehydrogenase): gcvP; dihydrolipoyl dehydrogenase: FE840_003300, lpdA; glycine cleavage system T protein (aminomethyltransferase): gcvT; glycine cleavage system H protein: gcvH (FE840_014390).

Reaction sequence 7:
1. 3-Phospho-D-glycerate => 3-Phosphonooxypyruvate. 3-Phospho-D-glycerate + NAD+ <=> 3-Phosphonooxypyruvate + NADH + H+ (R01513, EC 1.1.1.95). Catalysed by D-3-phosphoglycerate dehydrogenase / 2-oxoglutarate reductase: FE840_017255.
2. 3-Phosphonooxypyruvate => O-Phospho-L-serine. O-Phospho-L-serine + 2-Oxoglutarate <=> 3-Phosphonooxypyruvate + L-Glutamate (R04173, EC 2.6.1.52). Catalysed by phosphoserine aminotransferase: FE840_017260.
3. O-Phospho-L-serine => L-Serine. O-Phospho-L-serine + H2O <=> L-Serine + Orthophosphate (R00582, EC 3.1.3.3). Catalysed by phosphoserine phosphatase: serB (FE840_015280).

Reaction sequence 8:
1. Propanoyl-CoA => (S)-Methylmalonyl-CoA. ATP + Propanoyl-CoA + HCO3- <=> ADP + Orthophosphate + (S)-Methylmalonyl-CoA (R01859, EC 6.4.1.3). Catalysed by propionyl-CoA carboxylase alpha subunit: FE840_001880; propionyl-CoA carboxylase beta subunit: FE840_001860; acetyl-CoA/propionyl-CoA/long-chain acyl-CoA carboxylase, biotin carboxylase, biotin carboxyl carrier protein: FE840_001090.
2. (S)-Methylmalonyl-CoA => (R)-Methylmalonyl-CoA. (R)-Methylmalonyl-CoA <=> (S)-Methylmalonyl-CoA (R02765, EC 5.1.99.1). Catalysed by methylmalonyl-CoA/ethylmalonyl-CoA epimerase: mce (FE840_011545).
3. (R)-Methylmalonyl-CoA <=> Succinyl-CoA (R00833, EC 5.4.99.2). Catalysed by methylmalonyl-CoA mutase: scpA (FE840_001885).

Reaction sequence 9:
1. L-Serine => O-Acetyl-L-serine. L-Serine + Acetyl-CoA <=> O-Acetyl-L-serine + CoA (R00586, EC 2.3.1.30). Catalysed by serine O-acetyltransferase: cysE (FE840_012760).
2. O-Acetyl-L-serine + Hydrogen sulfide => L-Cysteine. O-Acetyl-L-serine + Hydrogen sulfide <=> L-Cysteine + Acetate (R00897, EC 2.5.1.47). Catalysed by cysteine synthase: cysK (FE840_006205), FE840_012385.

Reaction sequence 10:
1. Acetyl-CoA <=> Acetyl phosphate. Acetyl-CoA + Orthophosphate <=> CoA + Acetyl phosphate (R00230, EC 2.3.1.8). Catalysed by phosphate acetyltransferase: FE840_001680.
2. Acetyl phosphate <=> Acetate. ATP + Acetate <=> ADP + Acetyl phosphate (R00315, EC 2.7.2.1). Catalysed by acetate kinase: FE840_001685.

Reaction sequence 11:
1. (S)-Malate <=> Pyruvate + CO2. (S)-Malate + NADP+ <=> Pyruvate + CO2 + NADPH + H+ (R00216, EC 1.1.1.40). Catalysed by malate dehydrogenase (oxaloacetate-decarboxylating)(NADP+): FE840_006385, FE840_014860.
2. Pyruvate => Phosphoenolpyruvate. ATP + Pyruvate + Orthophosphate <=> AMP + Phosphoenolpyruvate + Diphosphate (R00206, EC 2.7.9.1). Catalysed by pyruvate, orthophosphate dikinase: FE840_009210.

Reaction sequence 12 (genes listed for only part of it):
1. Acetyl-CoA <=> Pyruvate. Reaction R01196 or R10866.
2. Pyruvate => Phosphoenolpyruvate. ATP + Pyruvate + H2O <=> AMP + Phosphoenolpyruvate + Orthophosphate (R00199, EC 2.7.9.2). Catalysed by pyruvate, water dikinase: ppsA (FE840_000590). Alternatively: Reaction R00206 (FE840_009210), as in step 2 of reaction sequence 11.
3. Phosphoenolpyruvate => Oxaloacetate. Reaction R00345.
  Alternative to steps 2-3: Pyruvate => Oxaloacetate. ATP + Pyruvate + HCO3- <=> ADP + Orthophosphate + Oxaloacetate (R00344, EC 6.4.1.1). Catalysed by pyruvate carboxylase: pyc (FE840_003660).
4. Oxaloacetate <=> (S)-Malate. Reaction R00342 (mdh), as in step 10 of reaction sequence 3.
5. (S)-Malate <=> Fumarate. Reaction R01082 (FE840_014965, fumC), as in step 9 of reaction sequence 3.
6. Fumarate <=> Succinate. Reaction R02164 (FE840_003355, FE840_003350, sdhC, sdhD), as in step 8 of reaction sequence 3.
7. Succinate <=> Succinyl-CoA. Reaction R00405 (sucD, sucC), as in step 7 of reaction sequence 3.
8. Succinyl-CoA <=> 2-Oxoglutarate. Reaction R01197.
9. 2-Oxoglutarate <=> Isocitrate. Reaction R00267 (FE840_014730), as in step 3 of reaction sequence 3.
10. Isocitrate => cis-Aconitate. Reaction R01900 (acnA), as in step 2 of reaction sequence 3.
11. cis-Aconitate => Citrate. Reaction R01325 (acnA), as in step 2 of reaction sequence 3.
12. Citrate => (3S)-Citryl-CoA. Reaction R01322.
13. (3S)-Citryl-CoA => Oxaloacetate + Acetyl-CoA. Reaction R00354.

Reaction sequence 13 (genes listed for only part of it):
1. Glycine => L-Serine. 5,10-Methylenetetrahydrofolate + Glycine + H2O <=> Tetrahydrofolate + L-Serine (R00945, EC 2.1.2.1). Catalysed by glycine hydroxymethyltransferase: FE840_011155.
2. L-Serine => Hydroxypyruvate. Reaction R00588.
3. Hydroxypyruvate => D-Glycerate. D-Glycerate + NAD+ <=> Hydroxypyruvate + NADH + H+ (R01388, EC 1.1.1.29). Catalysed by glycerate dehydrogenase: FE840_001835.
4. D-Glycerate => 2-Phospho-D-glycerate. D-Glycerate + ATP <=> 2-Phospho-D-glycerate + ADP (R08572, EC 2.7.1.165). Catalysed by glycerate 2-kinase: FE840_019740, FE840_020165.
5. 2-Phospho-D-glycerate <=> Phosphoenolpyruvate. Reaction R00658 (eno), as in step 9 of reaction sequence 2.
6. Phosphoenolpyruvate => Oxaloacetate. Reaction R00345.
7. Oxaloacetate <=> (S)-Malate. Reaction R00342 (mdh), as in step 10 of reaction sequence 3.
8. (S)-Malate => L-Malyl-CoA. Reaction R01256.
9. L-Malyl-CoA <=> Glyoxylate. Reaction R00473.
10. Glyoxylate => Glycine. Reaction R00588.

Further reactions:
  Acetyl-CoA => Malonyl-CoA. ATP + Acetyl-CoA + HCO3- <=> ADP + Orthophosphate + Malonyl-CoA (R00742, EC 6.4.1.2). Catalysed by acetyl-CoA carboxylase, biotin carboxylase subunit: accC (FE840_011785); acetyl-CoA carboxylase carboxyl transferase subunit alpha: FE840_003040; acetyl-CoA carboxylase carboxyl transferase subunit beta: FE840_004555; acetyl-CoA carboxylase biotin carboxyl carrier protein: FE840_011790; acetyl-CoA/propionyl-CoA/long-chain acyl-CoA carboxylase, biotin carboxylase, biotin carboxyl carrier protein: FE840_001090.
  3-Hydroxypropionyl-CoA => Propenoyl-CoA. 3-Hydroxypropionyl-CoA <=> Propenoyl-CoA + H2O (R03045, EC 4.2.1.17). Catalysed by 3-hydroxyacyl-CoA dehydrogenase / enoyl-CoA hydratase / 3-hydroxybutyryl-CoA epimerase: FE840_006985.
  Crotonoyl-CoA <=> (S)-3-Hydroxybutanoyl-CoA. (S)-3-Hydroxybutanoyl-CoA <=> Crotonoyl-CoA + H2O (R03026, EC 4.2.1.150, 4.2.1.17). Catalysed by short-chain-enoyl-CoA hydratase: FE840_019800; 3-hydroxyacyl-CoA dehydrogenase / enoyl-CoA hydratase / 3-hydroxybutyryl-CoA epimerase: FE840_006985.
  (S)-3-Hydroxybutanoyl-CoA <=> Acetoacetyl-CoA. (S)-3-Hydroxybutanoyl-CoA + NAD+ <=> Acetoacetyl-CoA + NADH + H+ (R01975, EC 1.1.1.35). Catalysed by 3-hydroxyacyl-CoA dehydrogenase / enoyl-CoA hydratase / 3-hydroxybutyryl-CoA epimerase: FE840_006985.
  Acetoacetyl-CoA <=> Acetyl-CoA. 2 Acetyl-CoA <=> CoA + Acetoacetyl-CoA (R00238, EC 2.3.1.9). Catalysed by acetyl-CoA C-acetyltransferase: FE840_003575, FE840_006980, FE840_020215, FE840_020315.
  Acetoacetyl-CoA <=> (R)-3-Hydroxybutanoyl-CoA. (R)-3-Hydroxybutanoyl-CoA + NADP+ <=> Acetoacetyl-CoA + NADPH + H+ (R01977, EC 1.1.1.36). Catalysed by acetoacetyl-CoA reductase: FE840_003570.
  (2S)-Ethylmalonyl-CoA <=> (2R)-Ethylmalonyl-CoA (R09979, EC 5.1.99.1). Catalysed by methylmalonyl-CoA/ethylmalonyl-CoA epimerase: mce.
  D-Erythrose 4-phosphate + Glycerone phosphate => Sedoheptulose 1,7-bisphosphate. Sedoheptulose 1,7-bisphosphate <=> Glycerone phosphate + D-Erythrose 4-phosphate (R01829, EC 4.1.2.13). Catalysed by fructose-bisphosphate aldolase, class I: FE840_000005.
  Acetate => Acetyl-CoA. ATP + Acetate + CoA <=> AMP + Diphosphate + Acetyl-CoA (R00235, EC 6.2.1.1). Catalysed by acetyl-CoA synthetase: FE840_002760, acs (FE840_004385).
  Formate + Tetrahydrofolate => 10-Formyltetrahydrofolate. Tetrahydrofolate + Formate + ATP <=> ADP + Orthophosphate + 10-Formyltetrahydrofolate (R00943, EC 6.3.4.3). Catalysed by formate--tetrahydrofolate ligase: FE840_016640.
  10-Formyltetrahydrofolate => 5,10-Methenyltetrahydrofolate. 5,10-Methenyltetrahydrofolate + H2O <=> 10-Formyltetrahydrofolate + H+ (R01655, EC 3.5.4.9). Catalysed by methylenetetrahydrofolate dehydrogenase (NADP+) / methenyltetrahydrofolate cyclohydrolase: folD (FE840_007460).
  5,10-Methenyltetrahydrofolate => 5,10-Methylenetetrahydrofolate. 5,10-Methylenetetrahydrofolate + NADP+ <=> 5,10-Methenyltetrahydrofolate + NADPH (R01220, EC 1.5.1.5). Catalysed by methylenetetrahydrofolate dehydrogenase (NADP+) / methenyltetrahydrofolate cyclohydrolase: folD.
  5,10-Methylenetetrahydrofolate => 5-Methyltetrahydrofolate. 5-Methyltetrahydrofolate + NAD+ <=> 5,10-Methylenetetrahydrofolate + NADH + H+ (R07168, EC 1.5.1.54). Catalysed by methylenetetrahydrofolate reductase (NADH): FE840_013730, metF (FE840_015685).
  Propanoyl-CoA => Propenoyl-CoA. Electron-transferring flavoprotein + Propanoyl-CoA <=> Reduced electron-transferring flavoprotein + Propenoyl-CoA (R04432, EC 1.3.8.1). Catalysed by butyryl-CoA dehydrogenase: FE840_020310.
  3-Oxopropanoate => Acetyl-CoA. 3-Oxopropanoate + CoA + NAD+ <=> Acetyl-CoA + CO2 + NADH + H+ (R00705, EC 1.2.1.18, 1.2.1.27). Catalysed by malonate-semialdehyde dehydrogenase (acetylating) / methylmalonate-semialdehyde dehydrogenase: FE840_007655.
  3-Oxopropanoate => Acetyl-CoA. 3-Oxopropanoate + CoA + NADP+ <=> Acetyl-CoA + CO2 + NADPH + H+ (R00706, EC 1.2.1.18). Catalysed by malonate-semialdehyde dehydrogenase (acetylating) / methylmalonate-semialdehyde dehydrogenase: FE840_007655.
  Trimethylamine => 2-(Methylthio)ethanesulfonate. Trimethylamine + Coenzyme M <=> 2-(Methylthio)ethanesulfonate + Dimethylamine (R09124, EC 2.1.1.250). Catalysed by trimethylamine---corrinoid protein Co-methyltransferase: FE840_001320, FE840_013685.
  2-Dehydro-3-deoxy-D-gluconate => 2-Dehydro-3-deoxy-6-phospho-D-gluconate. ATP + 2-Dehydro-3-deoxy-D-gluconate <=> ADP + 2-Dehydro-3-deoxy-6-phospho-D-gluconate (R01541, EC 2.7.1.45). Catalysed by 2-dehydro-3-deoxygluconokinase: FE840_018095.
  Oxaloacetate => Phosphoenolpyruvate. ATP + Oxaloacetate <=> ADP + Phosphoenolpyruvate + CO2 (R00341, EC 4.1.1.49). Catalysed by phosphoenolpyruvate carboxykinase (ATP): FE840_004625.
  D-Ribose 5-phosphate <=> 5-Phospho-alpha-D-ribose 1-diphosphate. ATP + D-Ribose 5-phosphate <=> AMP + 5-Phospho-alpha-D-ribose 1-diphosphate (R01049, EC 2.7.6.1). Catalysed by ribose-phosphate pyrophosphokinase: FE840_016160.
  (Z)-But-2-ene-1,2,3-tricarboxylate <=> (2S,3R)-3-Hydroxybutane-1,2,3-tricarboxylate. (2S,3R)-3-Hydroxybutane-1,2,3-tricarboxylate <=> (Z)-But-2-ene-1,2,3-tricarboxylate + H2O (R04425, EC 4.2.1.99). Catalysed by aconitate hydratase A / 2-methylisocitrate dehydratase: acnA.
  Pyruvate => Acetyl-CoA. Pyruvate + CoA + NAD+ <=> Acetyl-CoA + CO2 + NADH + H+ (R00209, EC 1.2.1.104). Catalysed by pyruvate dehydrogenase E1 component subunit alpha: pdhA (FE840_013095); pyruvate dehydrogenase E1 component subunit beta: FE840_013100; dihydrolipoyl dehydrogenase: FE840_003300, lpdA; pyruvate dehydrogenase E2 component (dihydrolipoyllysine-residue acetyltransferase): FE840_013105.
  Butanoyl-CoA => Crotonoyl-CoA. Butanoyl-CoA + FAD <=> FADH2 + Crotonoyl-CoA (R01175, EC 1.3.8.1). Catalysed by butyryl-CoA dehydrogenase: FE840_020310.
  (S)-3-Hydroxybutanoyl-CoA <=> Acetoacetyl-CoA. (S)-3-Hydroxybutanoyl-CoA + NADP+ <=> Acetoacetyl-CoA + NADPH + H+ (R01976, EC 1.1.1.157). Catalysed by 3-hydroxybutyryl-CoA dehydrogenase: FE840_002830.
  2-Oxoglutarate => Succinyl-CoA. 2-Oxoglutarate + CoA + NAD+ <=> Succinyl-CoA + CO2 + NADH + H+ (R08549, EC 1.2.1.105). Catalysed by 2-oxoglutarate dehydrogenase E1 component: FE840_003320; dihydrolipoyl dehydrogenase: FE840_003300, lpdA; 2-oxoglutarate dehydrogenase E2 component (dihydrolipoamide succinyltransferase): odhB.
  alpha-D-Glucose 6-phosphate <=> beta-D-Fructose 6-phosphate (R02740, EC 5.3.1.9). Catalysed by glucose-6-phosphate isomerase: pgi.
  L-Serine => Ammonia + Pyruvate. L-Serine <=> Pyruvate + Ammonia (R00220, EC 4.3.1.17, 4.3.1.19). Catalysed by L-serine dehydratase: FE840_013975; threonine dehydratase: ilvA (FE840_012320); L-serine/L-threonine ammonia-lyase: FE840_003975.
  Formate => CO2. Formate + NAD+ <=> H+ + CO2 + NADH (R00519, EC 1.17.1.9). Catalysed by formate dehydrogenase major subunit: fdhF (FE840_003190); formate dehydrogenase iron-sulfur subunit: FE840_003195; formate dehydrogenase subunit delta: FE840_003180.
  D-Gluconic acid => 6-Phospho-D-gluconate. ATP + D-Gluconic acid <=> ADP + 6-Phospho-D-gluconate (R01737, EC 2.7.1.12). Catalysed by gluconokinase: FE840_007685.
  Formaldehyde => Formate. S-Formylglutathione + H2O <=> Formate + Glutathione (R00527, EC 3.1.2.12). Catalysed by S-formylglutathione hydrolase: fghA (FE840_014070).
  Formaldehyde => Formate. S-(Hydroxymethyl)glutathione + NAD+ <=> S-Formylglutathione + NADH + H+ (R06983, EC 1.1.1.284). Catalysed by S-(hydroxymethyl)glutathione dehydrogenase / alcohol dehydrogenase: FE840_014045.
  Formamide => Formate + Ammonia. Formamide + H2O <=> Formate + Ammonia (R00524, EC 3.5.1.49). Catalysed by formamidase: FE840_020000, FE840_020420.

The pathway described above: Carbon metabolism - Peteryoungia desertarenae
KEGG pathway pdes01200
Class: Pathway map

Carbon metabolism is the most basic aspect of life. This map presents an overall view of central carbon metabolism, where the number of carbons is shown for each compound denoted by a circle, excluding a cofactor (CoA, CoM, THF, or THMPT) that is replaced by an asterisk. The map contains carbon utilization pathways of glycolysis (map00010), pentose phosphate pathway (map00030), and citrate cycle (map00020), and six known carbon fixation pathways (map00710 and map00720) as well as some pathways of methane metabolism (map00680). The six carbon fixation pathways are: (1) reductive pentose phosphate cycle (Calvin cycle) in plants and cyanobacteria that perform oxygenic photosynthesis, (2) reductive citrate cycle in photosynthetic green sulfur bacteria and some chemolithoautotrophs, (3) 3-hydroxypropionate bi-cycle in photosynthetic green nonsulfur bacteria, two variants of 4-hydroxybutyrate pathways in Crenarchaeota called (4) hydroxypropionate-hydroxybutyrate cycle and (5) dicarboxylate-hydroxybutyrate cycle, and (6) reductive acetyl-CoA pathway in methanogenic bacteria.

Modules complete in this genome:
  Serine biosynthesis, glycerate-3P => serine (M00020)
  Cysteine biosynthesis, serine => cysteine (M00021)
  Citrate cycle, first carbon oxidation, oxaloacetate => 2-oxoglutarate (M00010)
  Citrate cycle, second carbon oxidation, 2-oxoglutarate => oxaloacetate (M00011)
  Glyoxylate cycle (M00012)
  Glycolysis, core module involving three-carbon compounds (M00002)
  Pentose phosphate pathway (Pentose phosphate cycle) (M00004)
  PRPP biosynthesis, ribose-5P => PRPP (M00005)
  Pentose phosphate pathway, oxidative phase, glucose-6P => ribulose-5P (M00006)
  Glycolysis (Embden-Meyerhof pathway), glucose => pyruvate (M00001)
  Pentose phosphate pathway, non-oxidative phase, fructose-6P => ribose-5P (M00007)
  Entner-Doudoroff pathway, glucose-6P => glyceraldehyde-3P + pyruvate (M00008)
  Citrate cycle (TCA cycle, Krebs cycle) (M00009)
  Propanoyl-CoA metabolism, propanoyl-CoA => succinyl-CoA (M00741)
  Glycine cleavage system (M00621)
  Phosphate acetyltransferase-acetate kinase pathway, acetyl-CoA => acetate (M00579)
  Pyruvate oxidation, pyruvate => acetyl-CoA (M00307)
  CAM (Crassulacean acid metabolism), light (M00169)
